# Biotin metabolism - Methanosarcina sp. Kolksee
KEGG pathway mek00780
Organism: Methanosarcina sp. Kolksee (Prokaryotes > Archaea > Methanobacteriota > Methanosarcina)
Derived from the reference map by orthology, which does not show that the pathway is active here.
Class: Metabolism > Metabolism of cofactors and vitamins

Reactions
- 3-Ketoglutaryl-[acp] methyl ester => 3-Hydroxyglutaryl-[acp] methyl ester. 3-Ketoglutaryl-[acp] methyl ester + NADPH + H+ <=> 3-Hydroxyglutaryl-[acp] methyl ester + NADP+ (R10116, EC 1.1.1.100). Catalysed by 3-oxoacyl-[acyl-carrier protein] reductase: MSKOL_2450, MSKOL_2451.
- 3-Ketopimeloyl-[acp] methyl ester => 3-Hydroxypimeloyl-[acp] methyl ester. 3-Ketopimeloyl-[acp] methyl ester + NADPH + H+ <=> 3-Hydroxypimeloyl-[acp] methyl ester + NADP+ (R10120, EC 1.1.1.100). Catalysed by 3-oxoacyl-[acyl-carrier protein] reductase: MSKOL_2450, MSKOL_2451.
- Biotin => Biotinyl-5'-AMP. ATP + Biotin <=> Diphosphate + Biotinyl-5'-AMP (R01074, EC 6.3.4.15). Catalysed by BirA family transcriptional regulator, biotin operon repressor / biotin---[acetyl-CoA-carboxylase] ligase: MSKOL_2754.
- Biotinyl-5'-AMP => Holo-[carboxylase]. Biotinyl-5'-AMP + Apo-[carboxylase] <=> AMP + Holo-[carboxylase] (R05145, EC 6.3.4.15). Catalysed by BirA family transcriptional regulator, biotin operon repressor / biotin---[acetyl-CoA-carboxylase] ligase: MSKOL_2754.
